Streptomycin biosynthesis in an organism or community that the file does not name
Subsystem of allOutput (diCenzo-GC/S_meliloti_pSymA_swapping), a genome-scale metabolic model of an organism or community that the file does not name. It holds 7 reactions and 15 genes.
The model file names no subsystems; reactions are grouped by the subsystem or pathway that their identifiers have in BiGG, VMH, KEGG or MetaCyc, so a group may be only a fragment of its pathway.

reaction | equation | compartment | EC | gene rule | PMID
rxn00216_c0: ATP:D-glucose 6-phosphotransferase | D-Glucose + ATP <-> ADP + D-glucose-6-phosphate | cytosol | 2.7.1.1, 2.7.1.2 | Annotated_BL225C.CDS.10403 | -
rxn00883_c0: 1D-myo-Inositol 3-phosphate phosphahydrolase | H2O + Inositol 3-phosphate -> H+ + Phosphate + L-Inositol | cytosol | 3.1.3.25 | Annotated_BL225C.CDS.9742 or Annotated_BL225C.CDS.13023 or Annotated_BL225C.CDS.13215 or Annotated_BL225C.CDS.6572 | -
rxn00879_c0: myo-Inositol:NAD+ 2-oxidoreductase | NAD + L-Inositol <-> NADH + H+ + 2-Inosose | cytosol | 1.1.1.18 | Annotated_BL225C.CDS.12208 | -
rxn01675_c0: dTTP:alpha-D-glucose-1-phosphate thymidylyltransferase | TTP + Glucose-1-phosphate <-> PPi + dTDPglucose | cytosol | 2.7.7.24 | Annotated_BL225C.CDS.12494 | -
rxn01997_c0: dTDPglucose 4,6-hydro-lyase | dTDPglucose -> H2O + dTDP-4-oxo-6-deoxy-D-glucose | cytosol | 4.2.1.46 | Annotated_BL225C.CDS.12492 or Annotated_BL225C.CDS.13142 or Annotated_BL225C.CDS.12747 or Annotated_BL225C.CDS.13677 or Annotated_BL225C.CDS.12933 | -
rxn02000_c0: dTDP-4-dehydro-6-deoxy-D-glucose 3,5-epimerase | dTDP-4-oxo-6-deoxy-D-glucose <-> dTDP-4-oxo-L-rhamnose | cytosol | 5.1.3.13 | Annotated_BL225C.CDS.12493 or Annotated_BL225C.CDS.13675 | -
rxn02003_c0: dTDP-6-deoxy-L-mannose:NADP+ 4-oxidoreductase | NADP + dTDP-rhamnose <-> NADPH + H+ + dTDP-4-oxo-L-rhamnose | cytosol | 1.1.1.133 | Annotated_BL225C.CDS.12491 | -